A KEGG organism pathway
Organism: Bacillus thuringiensis serovar kurstaki HD-1 (Prokaryotes > Bacteria > Bacilli > Bacillus)
Genes are placed on KEGG's reference pathway by orthology. The organism may not use every step.

Reaction sequence 1
1. Acetyl-CoA <=> Acetyl phosphate. Acetyl-CoA + Orthophosphate <=> CoA + Acetyl phosphate (R00230, EC 2.3.1.8). Catalysed by phosphate acetyltransferase: eutD (BTK_28585).
2. Acetyl phosphate <=> Acetate. ATP + Acetate <=> ADP + Acetyl phosphate (R00315, EC 2.7.2.1). Catalysed by acetate kinase: BTK_24340.

Further reactions
* L-Cysteine => 3-Sulfino-L-alanine. L-Cysteine + Oxygen <=> 3-Sulfino-L-alanine (R00893, EC 1.13.11.20). Catalysed by cysteine dioxygenase: BTK_16890.
* L-Cysteate => Taurine. L-Cysteate <=> Taurine + CO2 (R01682, EC 4.1.1.15). Catalysed by glutamate decarboxylase: BTK_17250.
* L-Glutamate => 2-Oxoglutarate. L-Glutamate + NAD+ + H2O <=> 2-Oxoglutarate + Ammonia + NADH + H+ (R00243, EC 1.4.1.2). Catalysed by glutamate dehydrogenase: BTK_08740.
* Taurine + Pyruvate <=> Sulfoacetaldehyde + L-Alanine (R05652, EC 2.6.1.77). Catalysed by taurine-pyruvate aminotransferase: BTK_09360.
* L-Alanine <=> Pyruvate. L-Alanine + NAD+ + H2O <=> Pyruvate + Ammonia + NADH + H+ (R00396, EC 1.4.1.1). Catalysed by alanine dehydrogenase: BTK_03365, BTK_24260.
* 3-Sulfino-L-alanine => Hypotaurine. 3-Sulfino-L-alanine <=> Hypotaurine + CO2 (R02466, EC 4.1.1.15). Catalysed by glutamate decarboxylase: BTK_17250.

Compounds on the reference map, across all species
Pyruvate; Acetyl-CoA; L-Glutamate; 2-Oxoglutarate; Acetate; L-Alanine; Acetaldehyde; Sulfite; L-Cysteine; Acetyl phosphate; Taurine; L-Cysteate; Hypotaurine; Sulfoacetaldehyde; 3-Sulfino-L-alanine; Cysteamine; Taurocyamine; N-Phosphotaurocyamine; Taurocholate; 2-Hydroxyethanesulfonate; 5-L-Glutamyl-taurine; Aminoacetaldehyde; Sulfoacetate; Sulfoacetyl-CoA

Name of this pathway: Taurine and hypotaurine metabolism - Bacillus thuringiensis serovar kurstaki HD-1
KEGG pathway bthi00430
Class: Metabolism > Metabolism of other amino acids

Modules complete in this genome
* Phosphate acetyltransferase-acetate kinase pathway, acetyl-CoA => acetate (M00579)

Related pathways
* Cysteine and methionine metabolism; Cyanoamino acid metabolism; Glutathione metabolism; Pyruvate metabolism; Sulfur metabolism
